Propanoate metabolism in Gardnerella vaginalis
Subsystem of 2702.166 (emmamglass/Gardnerella_Pangenome), a genome-scale metabolic model of Gardnerella vaginalis. It holds 5 reactions and 6 genes.
The model file names no subsystems; reactions are grouped by the subsystem or pathway that their identifiers have in BiGG, VMH, KEGG or MetaCyc, so a group may be only a fragment of its pathway.
The model names genes by KEGG entries, such as gvh:HMPREF9231_0976. These are probably homologs, not this organism's own genes.

1. ATP:propanoate phosphotransferase, EC 2.7.2.1, 2.7.2.15
   Propionate + ATP ⇌ Propionyl phosphate + ADP  (cytosol)
   Genes: gvh:HMPREF9231_0976

2. PTAALT-RXN, EC 2.3.1.-, 2.3.1.222, 2.3.1.8
   Phosphate + Propionyl-CoA ⇌ CoA + Propionyl phosphate  (cytosol)
   Genes: gvh:HMPREF9231_0975

3. 2-Hydroxybutyrate:NAD+ oxidoreductase, EC 1.1.1.27
   2-Hydroxybutyrate + NAD ⇌ NADH + H+ + 2-Oxobutyrate  (cytosol)
   Genes: gvg:HMPREF0421_20527 or gva:HMPREF0424_0663

4. 2-Oxobutanoate formate lyase, EC 2.3.1.-, 2.3.1.54
   CoA + 2-Oxobutyrate ⇌ Propionyl-CoA + Formate  (cytosol)
   Genes: gvg:HMPREF0421_20633

5. Propane-1,2-diol:NAD+ oxidoreductase, EC 1.1.1.77
   1,2-Propanediol + NAD ⇌ NADH + H+ + L-Lactaldehyde  (cytosol)
   Genes: gvh:HMPREF9231_0868